A KEGG organism pathway
Organism: Helicobacter pylori Puno120 (Prokaryotes > Bacteria > Campylobacterota > Helicobacter)
Projected from a reference pathway through KEGG orthologs, so not all of it need apply to this organism.

[Reactions]
L-Alanine <=> D-Alanine (R00401, EC 5.1.1.1). Catalysed by alanine racemase: HPPN120_04635.
D-Alanine => D-Alanyl-D-alanine. ATP + 2 D-Alanine <=> ADP + Orthophosphate + D-Alanyl-D-alanine (R01150, EC 6.3.2.4). Catalysed by D-alanine-D-alanine ligase: ddl (HPPN120_03640).
L-Glutamate <=> D-Glutamate (R00260, EC 5.1.1.3). Catalysed by glutamate racemase: HPPN120_02690.
D-Phenylalanine => Phenylpyruvate. D-Phenylalanine + H2O + Quinone <=> Phenylpyruvate + Ammonia + Hydroquinone (R01374, EC 1.4.5.1). Catalysed by D-amino-acid dehydrogenase: HPPN120_04645.
LL-2,6-Diaminoheptanedioate <=> meso-2,6-Diaminoheptanedioate (R02735, EC 5.1.1.7). Catalysed by diaminopimelate epimerase: dapF (HPPN120_02785).
meso-2,6-Diaminoheptanedioate => L-Lysine. meso-2,6-Diaminoheptanedioate <=> L-Lysine + CO2 (R00451, EC 4.1.1.20). Catalysed by diaminopimelate decarboxylase: HPPN120_01475.

This pathway is D-Amino acid metabolism - Helicobacter pylori Puno120.
KEGG pathway hep00470
Class: Metabolism > Metabolism of other amino acids
